De Novo Triacylglycerol Biosynthesis TG(20:0/i-16:0/i-18:0) (SMP0105696, PW106737)

Organism: Rattus norvegicus
Category: Metabolic

Description
A triglyceride (TG, triacylglycerol, TAG, or triacylglyceride) is an ester derived from glycerol and three fatty acids. Triglycerides are the main constituents of body fat in humans and other animals, as well as vegetable fat. They are also present in the blood to enable the bidirectional transference of adipose fat and blood glucose from the liver, and are a major component of human skin oils (Wikipedia). De novo biosynthesis of triglycerides is also known as the phosphatidic acid pathway, and it is mainly associated with the liver and adipose tissue. All membrane-localized enzymes are coloured dark green in the image. First, dihydroxyacetone phosphate (or glycerone phosphate) from glycolysis is used by the cytosolic enzyme glycerol-3-phosphate dehydrogenase [NAD(+)] to synthesize sn-glycerol 3-phosphate. Second, the mitochondrial outer membrane enzyme glycerol-3-phosphate acyltransferase esterifies an acyl-group to the sn-1 position of sn-glycerol 3-phosphate to form 1-acyl-sn-glycerol 3-phosphate (lysophosphatidic acid or LPA). The next three steps are localized to the endoplasmic reticulum membrane. The enzyme 1-acyl-sn-glycerol-3-phosphate acyltransferase converts LPA into phosphatidic acid (1,2-diacyl-sn-glycerol 3-phosphate) by esterifying an acyl-group to the sn-2 position of the glycerol backbone. Next, magnesium-dependent phosphatidate phosphatase catalyzes the conversion of phosphatidic acid into diacylglycerol. Last, the enzyme diacylglycerol O-acyltransferase synthesizes triacylglycerol from diacylglycerol and a fatty acyl-CoA.

Reactions and transport
1. NADH + Dihydroxyacetone phosphate + Hydrogen Ion => NAD + Glycerol 3-phosphate; catalysed by Glycerol-3-phosphate dehydrogenase [NAD(+)], cytoplasmic (Gpd1l)
2. Eicosanoyl-CoA + Glycerol 3-phosphate => Coenzyme A + LPA(20:0/0:0); catalysed by Glycerol-3-phosphate acyltransferase 2, mitochondrial (Gpat2)
3. Transport: LPA(20:0/0:0) [Mitochondrial Outer Membrane] => LPA(20:0/0:0) [Endoplasmic Reticulum Membrane]
4. LPA(20:0/0:0) + Isohexadecanoyl-CoA => Coenzyme A + PA(20:0/i-16:0); catalysed by 1-acylglycerol-3-phosphate O-acyltransferase 1
5. PA(20:0/i-16:0) + Water => DG(20:0/i-16:0/0:0) + Phosphate; catalysed by Lipin 2
6. Isooctadecanoyl-CoA + DG(20:0/i-16:0/0:0) => Coenzyme A + TG(20:0/i-16:0/i-18:0); catalysed by Diacylglycerol O-acyltransferase (Dgat1)

Linked pathways
Glycolysis via Dihydroxyacetone phosphate

Proteins
Glycerol-3-phosphate dehydrogenase [NAD(+)] (Gpd1l, D3ZAP9); Glycerol-3-phosphate acyltransferase 2, mitochondrial (Gpat2, D3ZI76); 1-acylglycerol-3-phosphate O-acyltransferase 1; Lipin 2; Diacylglycerol O-acyltransferase 1 (Dgat1, Q9ERM3)

Metabolites
Coenzyme A; DG(20:0/i-16:0/0:0); Dihydroxyacetone phosphate; Eicosanoyl-CoA; Glycerol 3-phosphate; Hydrogen Ion; Isohexadecanoyl-CoA; Isooctadecanoyl-CoA; LPA(20:0/0:0); NAD; NADH; PA(20:0/i-16:0); Phosphate; TG(20:0/i-16:0/i-18:0); Water